P. pastoris model iMT1026 v3 (27410/group-assignment-2021-group-8-malonic-acid-in-k-phaffii): Glycerolipid Metabolism
Organism: Komagataella phaffii GS115
14 reactions and 15 genes.

- H2O + Phosphatidate, yeast-specific => H+ + 1-Acyl-sn-glycerol 3-phosphate + Average fatty acid in the cytosol. triacylglycerol acylhydrolase (EC 3.1.1.3), encoded by PAS_chr2-1_0279 or PAS_chr2-1_0794.
- H2O + 1-Acyl-sn-glycerol 3-phosphate => H+ + Glycerol 3-phosphate + Average fatty acid in the cytosol. triacylglycerol acylhydrolase (EC 3.1.1.3), encoded by PAS_chr2-1_0279 or PAS_chr2-1_0794.
- H2O + Glycerol 3-phosphate => Phosphate + Glycerol in the cytosol. glycerol-3-phosphatase (EC 3.1.3.21), encoded by PAS_chr2-1_0016.
- NADP + Glycerol => H+ + NADPH + Dihydroxyacetone in the cytosol. Glycerol dehydrogenase (NADP-dependent) (EC 1.1.1.156), encoded by PAS_chr1-1_0360.
- NAD+ + Glycerol <=> H+ + NADH + D-Glyceraldehyde in the cytosol. alcohol dehydrogenase (glycerol) (EC 1.1.1.21), no gene assigned.
- H+ + NADPH + D-Glyceraldehyde => NADP + Glycerol in the cytosol. alcohol dehydrogenase (glycerol, NADP) (EC 1.1.1.2), encoded by PAS_chr3_0744 or PAS_chr1-1_0360.
- ATP + Glycerol => H+ + ADP + Glycerol 3-phosphate in the cytosol. glycerol kinase (EC 2.7.1.30), encoded by PAS_chr4_0783.
- H+ + NADH + Dihydroxyacetone phosphate => NAD+ + Glycerol 3-phosphate in the cytosol. glycerol-3-phosphate dehydrogenase (NAD) (EC 1.1.1.8), encoded by PAS_chr2-2_0111.
- H2O + sn-glycero-3-Phosphocholine => H+ + Glycerol 3-phosphate + Choline in the cytosol. Glycerophosphodiester phosphodiesterase (Glycerophosphocholine) (EC 3.1.4.46), encoded by PAS_chr2-2_0314 or PAS_chr3_0305.
- Phosphatidylcholine, yeast-specific + 1,2-Diacylglycerol, yeast-specific => 1-Acyl-sn-glycerol-3-phosphocholine, yeast-specific + triglyceride, yeast-specific in the cytosol. phosphatidylcholine-diacylglycerol acyltransferase, encoded by PAS_chr2-1_0878.
- H2O + triglyceride, yeast-specific => H+ + 1,2-Diacylglycerol, yeast-specific + Average fatty acid in the cytosol. Triacylglycerol lipase, yeast-specific (EC 3.1.1.3), encoded by PAS_chr2-1_0694 or PAS_chr3_0218 or PAS_chr3_0467 or PAS_chr2-1_0466 or PAS_chr2-1_0279 or PAS_chr2-1_0794.
- Average acyl-CoA + 1,2-Diacylglycerol, yeast-specific => CoA + triglyceride, yeast-specific in the cytosol. triglycerol synthesis (EC 2.3.1.26), encoded by PAS_chr2-1_0694 or PAS_chr3_0218 or PAS_chr3_0467.
- H+ + NADH + Dihydroxyacetone phosphate => NAD+ + Glycerol 3-phosphate in the mitochondria. glycerol-3-phosphate dehydrogenase (NAD), mitochondrial (EC 1.1.1.8), encoded by PAS_chr2-2_0111.
- FAD + Glycerol 3-phosphate => FADH2 + Dihydroxyacetone phosphate in the mitochondria. glycerol-3-phosphate dehydrogenase (FAD), mitochondrial (EC 1.1.5.3), encoded by PAS_chr3_0579.